Alanine, aspartate and glutamate metabolism in Streptococcus sp. DD12
Subsystem of 1777880.0 (lanl/friendlyNets), a genome-scale metabolic model of Streptococcus sp. DD12. It holds 14 reactions and 17 genes.
The model file names no subsystems; reactions are grouped by the subsystem or pathway that their identifiers have in BiGG, VMH, KEGG or MetaCyc, so a group may be only a fragment of its pathway.

1. Carbon-dioxide:ammonia ligase (ADP-forming,carbamate-phosphorylating), EC 6.3.4.16, 6.3.4.16-
   H2O + 2 ATP + CO2 + NH3 -> Carbamoylphosphate + 2 ADP + Phosphate + 3 H+  (cytosol)
   Genes: WP_066915887.1

2. L-Alanine:2-oxoglutarate aminotransferase, EC 2.6.1.2
   2-Oxoglutarate + L-Alanine <-> Pyruvate + L-Glutamate  (cytosol)
   Genes: WP_066913819.1

3. L-glutamine:D-fructose-6-phosphate isomerase (deaminating), EC 2.6.1.16
   L-Glutamine + D-fructose-6-phosphate <-> L-Glutamate + D-Glucosamine phosphate  (cytosol)
   Genes: WP_066914791.1

4. L-Glutamate:ammonia ligase (ADP-forming), EC 6.3.1.2
   ATP + NH3 + L-Glutamate -> ADP + Phosphate + L-Glutamine + H+  (cytosol)
   Genes: WP_066916624.1

5. L-Glutamine amidohydrolase, EC 3.5.1.2, 3.5.1.38, 6.3.5.4
   H2O + L-Glutamine -> NH3 + L-Glutamate  (cytosol)
   Genes: WP_066914397.1 or WP_066914395.1

6. L-Glutamate:NADP+ oxidoreductase (deaminating), EC 1.4.1.3, 1.4.1.4
   H2O + NADP + L-Glutamate <-> NADPH + NH3 + 2-Oxoglutarate + H+  (cytosol)
   Genes: WP_066914809.1 or WP_066914261.1 or WP_066915057.1 or WP_066915407.1 or WP_066916549.1

7. L-Aspartate:2-oxoglutarate aminotransferase, EC 2.6.1.1
   2-Oxoglutarate + L-Aspartate <-> L-Glutamate + Oxaloacetate  (cytosol)
   Genes: WP_082753073.1

8. L-Glutamate:NADP+ oxidoreductase (transaminating), EC 1.4.1.13
   NADP + 2 L-Glutamate <-> NADPH + 2-Oxoglutarate + L-Glutamine + H+  (cytosol)
   Genes: WP_066914809.1 or WP_066914261.1 or WP_066915057.1 or WP_066915407.1

9. 2-(Nomega-L-arginino)succinate arginine-lyase (fumarate-forming), EC 4.3.2.1
   L-Argininosuccinate <-> L-Arginine + Fumarate  (cytosol)
   Genes: WP_066916491.1

10. L-Aspartate ammonia-lyase, EC 3.5.1.38, 4.3.1.1
   NH3 + Fumarate -> L-Aspartate  (cytosol)

11. L-Aspartate:ammonia ligase (AMP-forming), EC 6.3.1.1, 6.3.5.4
   ATP + NH3 + L-Aspartate -> L-Asparagine + PPi + AMP + 2 H+  (cytosol)
   Genes: WP_066916377.1

12. L-Asparagine amidohydrolase, EC 3.5.1.1, 3.5.1.38
   H2O + L-Asparagine -> NH3 + L-Aspartate  (cytosol)
   Genes: WP_066915434.1

13. aspartate racemase, EC 5.1.1.13
   L-Aspartate <-> D-Aspartate  (cytosol)
   Genes: WP_066915609.1

14. L-Citrulline:L-aspartate ligase (AMP-forming), EC 6.3.4.5
   Citrulline + ATP + L-Aspartate -> PPi + AMP + 2 H+ + L-Argininosuccinate  (cytosol)
   Genes: WP_066916489.1

Genes: WP_066913819.1, WP_066916491.1, WP_066916377.1, WP_066914791.1, WP_066915609.1, WP_066916624.1, WP_066915887.1, WP_066914397.1, WP_066914395.1, WP_066914809.1, WP_066914261.1, WP_066915057.1, WP_066915407.1, WP_066916549.1, WP_082753073.1, WP_066916489.1, WP_066915434.1